Lactobacillus helveticus strain D76 (Tjmoutinho/Lactobacillus): Sphingolipid metabolism
Organism: Lactobacillus helveticus
4 reactions and 3 genes.
The model file names no subsystems; reactions are grouped by the subsystem or pathway that their identifiers have in BiGG, VMH, KEGG or MetaCyc, so a group may be only a fragment of its pathway.

- H2O + LacCer <-> Galactose + Glucocerebroside in the cytosol. beta-D-Galactosyl-1,4-beta-D-glucosylceramide galactohydrolase (EC 3.2.1.23), encoded by 1587__SBML_DOT*SBML_DOT__peg_._892.
- H2O + LacCer <-> beta D-Galactose + Glucocerebroside in the cytosol. beta-D-Galactosyl-1,4-beta-D-glucosylceramide galactohydrolase (EC 3.2.1.23), encoded by 1587__SBML_DOT*SBML_DOT__peg_._892.
- H2O + Sphingomyelin <-> H+ + Ceramide + Phosphocholine in the cytosol. Sphingomyelin cholinephosphohydrolase (EC 3.1.4.12), encoded by 1587__SBML_DOT*SBML_DOT__peg_._336.
- Neu5Ac + Cerebroside <-> H2O + GM4 in the cytosol. Acylneuraminyl hydrolase (EC 3.2.1.18), encoded by 1587__SBML_DOT*SBML_DOT__peg_._244.